Arginine and proline metabolism in Bacteroides sp. 20_3
Subsystem of AGORA 1.03 Bacteroides sp. 20_3, a genome-scale metabolic model of Bacteroides sp. 20_3. It holds 20 reactions and 18 genes.

reaction | equation | compartment | EC | gene rule | PMID
N-acetylornithine carbamoyltransferase | N(2)-acetyl-L-ornithine + Carbamoyl phosphate → N-Acetyl-L-citrulline + phosphate | cytosol | - | 469591.4.peg.4373 | -
acetylornithine transaminase | N(2)-acetyl-L-ornithine + 2-Oxoglutarate ⇌ 2-acetamido-5-oxopentanoate + L-glutamate(1-) | cytosol | 2.6.1.11 | 469591.4.peg.1433 or 469591.4.peg.3492 | -
glutamate 5-kinase | ATP + L-glutamate(1-) → ADP + L-Glutamate 5-phosphate | cytosol | 2.7.2.11 | 469591.4.peg.4370 | -
Glutamate-5-semialdehyde dehydrogenase, reversible | L-Glutamate 5-phosphate + H+ + NADPH ⇌ L-Glutamate 5-semialdehyde + NADP+ + phosphate | cytosol | - | 469591.4.peg.4371 | -
ornithine transacetylase | N(2)-acetyl-L-ornithine + L-glutamate(1-) ⇌ N-acetyl-L-glutamate(2-) + Ornithine | cytosol | 2.3.1.35 | 469591.4.peg.94 | -
acetylglutamate kinase | N-acetyl-L-glutamate(2-) + ATP → N-acetyl-L-gamma-glutamyl phosphate(3-) + ADP | cytosol | 2.7.2.8 | 469591.4.peg.3626 | -
putative succinylornthine synthesis (hypothetical reaction) | Ornithine + Succinate → H2O + N2-Succinyl-L-ornithine | cytosol | - | - | -
Succinylornithine transaminase | 2-Oxoglutarate + N2-Succinyl-L-ornithine → L-glutamate(1-) + N2-Succinyl-L-glutamate 5-semialdehyde | cytosol | 2.6.1.81 | 469591.4.peg.3492 | -
N-succinyl-L-ornithine transcarbamylase | Carbamoyl phosphate + N2-Succinyl-L-ornithine → phosphate + N-succinyl-L-citrulline | cytosol | - | - | -
N-succinyl-L-citrulline desuccinylase (spontaneous) | H2O + N-succinyl-L-citrulline → L-citrulline + H+ + Succinate | cytosol | - | - | -
ornithine transaminase | 2-Oxoglutarate + Ornithine → L-Glutamate 5-semialdehyde + L-glutamate(1-) | cytosol | 2.6.1.13 | 469591.4.peg.3492 | -
Agmantine deiminase | agmatinium(2+) + H2O → N-Carbamoylputrescine + Ammonium | cytosol | - | 469591.4.peg.2584 | -
N-Carbamoylputrescine amidase | H2O + 2 H+ + N-Carbamoylputrescine → CO2 + Ammonium + Putrescine | cytosol | - | 469591.4.peg.2585 | -
L-Erythro-4-Hydroxyglutamate:2-Oxoglutarate Aminotransferase | 2-Oxoglutarate + erythro-4-hydroxy-L-glutamate(1-) → 4-hydroxy-2-oxoglutarate(2-) + L-glutamate(1-) | cytosol | 2.6.1.23 | 469591.4.peg.2267 or 469591.4.peg.2335 or 469591.4.peg.2517 or 469591.4.peg.3902 or 469591.4.peg.544 | -
2-dehydro-3-deoxy-phosphogluconate aldolase | 4-hydroxy-2-oxoglutarate(2-) ⇌ glyoxylate + pyruvate | cytosol | 4.1.3.16, 4.1.3.42 | 469591.4.peg.4793 | -
5-Methylthioribose-1-Phosphate Isomerase | 5-Methylthio-5-deoxy-D-ribose 1-phosphate ⇌ 5-Methylthio-5-deoxy-D-ribulose 1-phosphate | cytosol | 5.3.1.23 | 469591.4.peg.4390 | -
L-ProlineNADP+ 5-oxidoreductase | NADP+ + L-proline ⇌ 1-Pyrroline-5-carboxylate + 2 H+ + NADPH | cytosol | - | 469591.4.peg.4363 | -
L-ProlineNAD+ 5-Oxidoreductase | NAD+ + L-proline → 1-Pyrroline-5-carboxylate + 2 H+ + NADH | cytosol | 1.5.1.2, 1.5.99.8 | 469591.4.peg.4363 | -
Spermidine acetyltransferase | Acetyl-CoA + Spermidine → N(1)-acetylspermidinium(2+) + CoA + H+ | cytosol | 2.3.1.57 | 469591.4.peg.2265 | -
Spermidine acetyltransferase (N8) | Acetyl-CoA + Spermidine → CoA + H+ + N(8)-acetylspermidinium(2+) | cytosol | 2.3.1.57, 2.6.1.29 | 469591.4.peg.2265 | -